# Metabolic pathways - Aspergillus oryzae (part 11 of 11)
KEGG pathway aor01100
Organism: Aspergillus oryzae (Eukaryotes > Fungi > Ascomycetes > Eurotiomycetes)
Genes are placed on KEGG's reference pathway by orthology. The organism may not use every step.

Further reactions
2-Hydroxyglutarate <=> 2-Oxoglutarate. 2-Hydroxyglutarate + FAD <=> 2-Oxoglutarate + FADH2 (R03534, EC 1.1.99.2). Catalysed by 2-hydroxyglutarate dehydrogenase: unnamed protein product (AO090003000940).
Cyanate <=> Carbamate. Cyanate + H+ + HCO3- <=> CO2 + Carbamate (R03546, EC 4.2.1.104). Catalysed by cyanate lyase: unnamed protein product (AO090102000190).
Carbamate <=> Carbamoyl phosphate. ATP + Carbamate <=> ADP + Carbamoyl phosphate (R01395, EC 6.3.5.5). Catalysed by carbamoyl-phosphate synthase large subunit: unnamed protein product; carbamoyl-phosphate synthase small subunit: unnamed protein product; carbamoyl-phosphate synthase / aspartate carbamoyltransferase: unnamed protein product.
D-Allose 6-phosphate <=> D-Allulose 6-phosphate (R09030, EC 5.3.1.6). Catalysed by ribose 5-phosphate isomerase B: unnamed protein product.
Linoleate <=> Phosphatidylcholine. Phosphatidylcholine + H2O <=> 1-Acyl-sn-glycero-3-phosphocholine + Linoleate (R07064, EC 3.1.1.4). Catalysed by TAG lipase / steryl ester hydrolase / phospholipase A2 / LPA acyltransferase: unnamed protein product; cytosolic phospholipase A2: unnamed protein product.
Glutaminyl-tRNA <=> L-Glutamine. ATP + L-Glutamine + tRNA(Gln) <=> AMP + Diphosphate + Glutaminyl-tRNA (R03652, EC 6.1.1.18). Catalysed by glutaminyl-tRNA synthetase: unnamed protein product (AO090701000597).
5,6-Dihydroxyindole <=> Indole-5,6-quinone. 2 5,6-Dihydroxyindole + Oxygen <=> 2 Indole-5,6-quinone + 2 H2O (R04884, EC 1.14.18.1). Catalysed by tyrosinase: unnamed protein product.
Aminoacetone <=> Methylglyoxal. Aminoacetone + H2O + Oxygen <=> Methylglyoxal + Ammonia + Hydrogen peroxide (R02529, EC 1.4.3.21, 1.4.3.4). Catalysed by monoamine oxidase: unnamed protein product; primary-amine oxidase: unnamed protein product.
Phylloquinone <=> Phylloquinol. Phylloquinone + NADH + H+ <=> Phylloquinol + NAD+ (R03816, EC 1.6.5.2). Catalysed by NAD(P)H dehydrogenase (quinone): unnamed protein product.
Tryparedoxin <=> Tryparedoxin disulfide. 2'-Deoxyribonucleoside diphosphate + Tryparedoxin disulfide + H2O <=> Ribonucleoside diphosphate + Tryparedoxin (R08363, EC 1.17.4.1). Catalysed by ribonucleoside-diphosphate reductase subunit M1: unnamed protein product; ribonucleoside-diphosphate reductase subunit M2: unnamed protein product.
Protein lysine <=> Protein N6-methyl-L-lysine. Protein lysine + S-Adenosyl-L-methionine <=> Protein N6-methyl-L-lysine + S-Adenosyl-L-homocysteine (R03875, EC 2.1.1.354, 2.1.1.355, 2.1.1.359, 2.1.1.360). Catalysed by [histone H3]-lysine4 N-trimethyltransferase ASH1L: unnamed protein product (AO090020000101); [histone H3]-lysine9 N-trimethyltransferase SUV39H: unnamed protein product (AO090038000300); [histone H3]-lysine4 N-trimethyltransferase SETD1: unnamed protein product (AO090003000002); [histone H3]-lysine79 N-trimethyltransferase: unnamed protein product (AO090120000327); [histone H3]-lysine36 N-trimethyltransferase: unnamed protein product (AO090009000660).
Protein N6-methyl-L-lysine <=> Protein N6,N6-dimethyl-L-lysine. S-Adenosyl-L-methionine + Protein N6-methyl-L-lysine <=> S-Adenosyl-L-homocysteine + Protein N6,N6-dimethyl-L-lysine (R04866, EC 2.1.1.354, 2.1.1.355, 2.1.1.359, 2.1.1.360, 2.1.1.362). Catalysed by [histone H3]-lysine4 N-trimethyltransferase ASH1L: unnamed protein product; [histone H3]-lysine9 N-trimethyltransferase SUV39H: unnamed protein product; [histone H3]-lysine4 N-trimethyltransferase SETD1: unnamed protein product; [histone H3]-lysine79 N-trimethyltransferase: unnamed protein product; [histone H4]-N-methyl-L-lysine20 N-methyltransferase: unnamed protein product (AO090011000851); [histone H3]-lysine36 N-trimethyltransferase: unnamed protein product.
Protein N6,N6-dimethyl-L-lysine <=> Protein N6,N6,N6-trimethyl-L-lysine. S-Adenosyl-L-methionine + Protein N6,N6-dimethyl-L-lysine <=> S-Adenosyl-L-homocysteine + Protein N6,N6,N6-trimethyl-L-lysine (R04867, EC 2.1.1.354, 2.1.1.355, 2.1.1.359, 2.1.1.360). Catalysed by [histone H3]-lysine4 N-trimethyltransferase ASH1L: unnamed protein product; [histone H3]-lysine9 N-trimethyltransferase SUV39H: unnamed protein product; [histone H3]-lysine4 N-trimethyltransferase SETD1: unnamed protein product; [histone H3]-lysine79 N-trimethyltransferase: unnamed protein product; [histone H3]-lysine36 N-trimethyltransferase: unnamed protein product.
Glutaminyl-tRNA <=> L-Glutamyl-tRNA(Gln). Glutaminyl-tRNA + L-Glutamate + Orthophosphate + ADP <=> L-Glutamyl-tRNA(Gln) + L-Glutamine + ATP + H2O (R03905, EC 6.3.5.7). Catalysed by aspartyl-tRNA(Asn)/glutamyl-tRNA(Gln) amidotransferase subunit B: unnamed protein product (AO090003000698).
3-Hydroxyisovaleryl-CoA <=> 3-Methylcrotonyl-CoA. 3-Hydroxyisovaleryl-CoA <=> 3-Methylcrotonyl-CoA + H2O (R04137, EC 4.2.1.17). Catalysed by enoyl-CoA hydratase: unnamed protein product.
Globoside <=> alpha-D-Galactosyl-(1->4)-beta-D-galactosyl-(1->4)-beta-D-glucosyl-(1<->1)-ceramide. alpha-D-Galactosyl-(1->4)-beta-D-galactosyl-(1->4)-beta-D-glucosyl-(1<->1)-ceramide + N-Acetyl-D-galactosamine <=> Globoside + H2O (R04184, EC 3.2.1.52). Catalysed by hexosaminidase: unnamed protein product.
alpha-D-Galactosyl-(1->4)-beta-D-galactosyl-(1->4)-beta-D-glucosyl-(1<->1)-ceramide <=> Lactosylceramide. alpha-D-Galactosyl-(1->4)-beta-D-galactosyl-(1->4)-beta-D-glucosyl-(1<->1)-ceramide + H2O <=> D-Galactose + Lactosylceramide (R03618, EC 3.2.1.22). Catalysed by alpha-galactosidase: unnamed protein product.
(2S,3S)-3-Hydroxy-2-methylbutanoyl-CoA <=> 2-Methylacetoacetyl-CoA. (2S,3S)-3-Hydroxy-2-methylbutanoyl-CoA + NAD+ <=> 2-Methylacetoacetyl-CoA + NADH + H+ (R04203, EC 1.1.1.35). Catalysed by 3-hydroxyacyl-CoA dehydrogenase: unnamed protein product.
(2S,3S)-3-Hydroxy-2-methylbutanoyl-CoA <=> 2-Methylbut-2-enoyl-CoA. (2S,3S)-3-Hydroxy-2-methylbutanoyl-CoA <=> 2-Methylbut-2-enoyl-CoA + H2O (R04204, EC 4.2.1.17). Catalysed by enoyl-CoA hydratase: unnamed protein product.
2-Methylbut-2-enoyl-CoA <=> (S)-2-Methylbutanoyl-CoA. (S)-2-Methylbutanoyl-CoA + Acceptor <=> 2-Methylbut-2-enoyl-CoA + Reduced acceptor (R03172, EC 1.3.8.5, 1.3.8.7). Catalysed by acyl-CoA dehydrogenase: unnamed protein product; short-chain 2-methylacyl-CoA dehydrogenase: unnamed protein product.
2-Aminoethylphosphonate <=> CMP-2-aminoethylphosphonate. CTP + 2-Aminoethylphosphonate <=> Diphosphate + CMP-2-aminoethylphosphonate (R04247, EC 2.7.7.14). Catalysed by ethanolamine-phosphate cytidylyltransferase: unnamed protein product.
CMP-2-aminoethylphosphonate <=> Diacylglyceryl-2-aminoethylphosphonate. CMP-2-aminoethylphosphonate + 1,2-Diacyl-sn-glycerol <=> CMP + Diacylglyceryl-2-aminoethylphosphonate (R04920, EC 2.7.8.1). Catalysed by ethanolaminephosphotransferase: unnamed protein product.
O-1-Alk-1-enyl-2-acyl-sn-glycero-3-phosphoethanolamine <=> 1-Alkenyl-2-acylglycerol. O-1-Alk-1-enyl-2-acyl-sn-glycero-3-phosphoethanolamine + H2O <=> 1-Alkenyl-2-acylglycerol + Ethanolamine phosphate (R07381, EC 3.1.4.3). Catalysed by phospholipase C: unnamed protein product.
O-1-Alk-1-enyl-2-acyl-sn-glycero-3-phosphoethanolamine <=> 1-Alkenyl-2-acylglycerol. O-1-Alk-1-enyl-2-acyl-sn-glycero-3-phosphoethanolamine + CMP <=> 1-Alkenyl-2-acylglycerol + CDP-ethanolamine (R07384, EC 2.7.8.1). Catalysed by ethanolaminephosphotransferase: unnamed protein product.
O-1-Alk-1-enyl-2-acyl-sn-glycero-3-phosphoethanolamine <=> 2-Acyl-1-(1-alkenyl)-sn-glycero-3-phosphate. O-1-Alk-1-enyl-2-acyl-sn-glycero-3-phosphoethanolamine + H2O <=> 2-Acyl-1-(1-alkenyl)-sn-glycero-3-phosphate + Ethanolamine (R07385, EC 3.1.4.4). Catalysed by phospholipase D1/2: unnamed protein product.
N-Acetyl-D-galactosaminyl-(N-acetylneuraminyl)-D-galactosyl-D-glucosylceramide <=> GM3. N-Acetyl-D-galactosaminyl-(N-acetylneuraminyl)-D-galactosyl-D-glucosylceramide + H2O <=> GM3 + N-Acetyl-D-galactosamine (R04586, EC 3.2.1.52). Catalysed by hexosaminidase: unnamed protein product.
5-Hydroxyindoleacetaldehyde <=> 5-Hydroxyindoleacetate. 5-Hydroxyindoleacetaldehyde + NAD+ + H2O <=> 5-Hydroxyindoleacetate + H+ + NADH (R04903, EC 1.2.1.3). Catalysed by aldehyde dehydrogenase (NAD+): unnamed protein product.
5-Hydroxykynurenamine <=> 4,6-Dihydroxyquinoline. 5-Hydroxykynurenamine + H2O + Oxygen <=> 4,6-Dihydroxyquinoline + Ammonia + Hydrogen peroxide + H2O (R04908, EC 1.4.3.4). Catalysed by monoamine oxidase: unnamed protein product.
5-Hydroxykynurenamine <=> 5-Hydroxykynurenine. 5-Hydroxykynurenamine + CO2 <=> 5-Hydroxykynurenine (R04909, EC 4.1.1.28). Catalysed by aromatic-L-amino-acid/L-tryptophan decarboxylase: unnamed protein product.
Se-Methyl-L-selenocysteine <=> Methaneselenol. Se-Methyl-L-selenocysteine + H2O <=> Pyruvate + Ammonia + Methaneselenol (R09366, EC 4.4.1.1). Catalysed by cystathionine gamma-lyase: unnamed protein product.
L-Selenocysteine <=> L-Selenocystathionine. O-Phosphorylhomoserine + L-Selenocysteine <=> L-Selenocystathionine + Orthophosphate (R04944, EC 2.5.1.48). Catalysed by cystathionine gamma-synthase: unnamed protein product.
L-Selenocystathionine <=> Selenohomocysteine. L-Selenocystathionine + H2O <=> Selenohomocysteine + Ammonia + Pyruvate (R04941, EC 4.4.1.13). Catalysed by cysteine-S-conjugate beta-lyase: unnamed protein product.
Selenohomocysteine <=> L-Selenomethionine. Selenohomocysteine + 5-Methyltetrahydropteroyltri-L-glutamate <=> L-Selenomethionine + Tetrahydropteroyltri-L-glutamate (R09365, EC 2.1.1.14). Catalysed by 5-methyltetrahydropteroyltriglutamate--homocysteine methyltransferase: unnamed protein product.
L-Selenomethionine <=> Methaneselenol. L-Selenomethionine + H2O <=> Methaneselenol + Ammonia + 2-Oxobutanoate (R04770, EC 4.4.1.1). Catalysed by cystathionine gamma-lyase: unnamed protein product.
L-Selenomethionine <=> Selenomethionyl-tRNA(Met). ATP + L-Selenomethionine + tRNA(Met) <=> AMP + Diphosphate + Selenomethionyl-tRNA(Met) (R04773, EC 6.1.1.10). Catalysed by methionyl-tRNA synthetase: unnamed protein product (AO090012000394), unnamed protein product (AO090023000789).
L-Selenocysteine <=> L-Selenocystathionine. O-Succinyl-L-homoserine + L-Selenocysteine <=> L-Selenocystathionine + Succinate (R04946, EC 2.5.1.48). Catalysed by cystathionine gamma-synthase: unnamed protein product.
D-Urobilinogen <=> Bilirubin beta-diglucuronide. Bilirubin beta-diglucuronide + 2 H2O + 3 Reduced acceptor <=> D-Urobilinogen + 2 D-Glucuronate + 3 Acceptor (R04979, EC 3.2.1.31). Catalysed by beta-glucuronidase: unnamed protein product.
GA2 <=> Lactosylceramide. GA2 + H2O <=> Lactosylceramide + N-Acetyl-D-galactosamine (R03492, EC 3.2.1.52). Catalysed by hexosaminidase: unnamed protein product.
trans-3-Chloroacrylic acid <=> trans-3-Chloroallyl aldehyde. trans-3-Chloroallyl aldehyde + H2O <=> trans-3-Chloroacrylic acid + 2 H+ (R05237, EC 1.2.1.3). Catalysed by aldehyde dehydrogenase (NAD+): unnamed protein product.
trans-3-Chloroallyl aldehyde <=> trans-3-Chloro-2-propene-1-ol. trans-3-Chloro-2-propene-1-ol + NAD+ <=> trans-3-Chloroallyl aldehyde + NADH + H+ (R05233, EC 1.1.1.1). Catalysed by S-(hydroxymethyl)glutathione dehydrogenase / alcohol dehydrogenase: unnamed protein product; alcohol dehydrogenase, propanol-preferring: unnamed protein product.
cis-3-Chloroacrylic acid <=> cis-3-Chloroallyl aldehyde. cis-3-Chloroallyl aldehyde + H2O <=> cis-3-Chloroacrylic acid + 2 H+ (R05238, EC 1.2.1.3). Catalysed by aldehyde dehydrogenase (NAD+): unnamed protein product.
cis-3-Chloroallyl aldehyde <=> cis-3-Chloro-2-propene-1-ol. cis-3-Chloro-2-propene-1-ol + NAD+ <=> cis-3-Chloroallyl aldehyde + NADH + H+ (R05234, EC 1.1.1.1). Catalysed by S-(hydroxymethyl)glutathione dehydrogenase / alcohol dehydrogenase: unnamed protein product; alcohol dehydrogenase, propanol-preferring: unnamed protein product.
Chloroacetic acid <=> Chloroacetaldehyde. Chloroacetaldehyde + NAD+ + H2O <=> Chloroacetic acid + NADH + H+ (R05286, EC 1.2.1.3). Catalysed by aldehyde dehydrogenase (NAD+): unnamed protein product.
1-Phosphatidyl-1D-myo-inositol 3,5-bisphosphate <=> 1-Phosphatidyl-1D-myo-inositol 3-phosphate. ATP + 1-Phosphatidyl-1D-myo-inositol 3-phosphate <=> ADP + 1-Phosphatidyl-1D-myo-inositol 3,5-bisphosphate (R05802, EC 2.7.1.150). Catalysed by 1-phosphatidylinositol-3-phosphate 5-kinase: unnamed protein product (AO090005001555).
L-Allothreonine <=> Glycine. L-Allothreonine <=> Glycine + Acetaldehyde (R06171, EC 4.1.2.48). Catalysed by threonine aldolase: unnamed protein product.
D-Arabitol <=> D-Xylulose. D-Arabitol + NADP+ <=> D-Xylulose + NADPH + H+ (R07143, EC 1.1.1.287). Catalysed by D-arabinitol dehydrogenase (NADP+): unnamed protein product (AO090003000888).
D-Arabitol <=> D-Ribulose. D-Arabitol + NADP+ <=> D-Ribulose + NADPH + H+ (R07144, EC 1.1.1.287). Catalysed by D-arabinitol dehydrogenase (NADP+): unnamed protein product.
D-Sorbitol <=> L-Sorbose. D-Sorbitol + NADP+ <=> L-Sorbose + NADPH + H+ (R07346, EC 1.1.1.289). Catalysed by sorbose reductase: unnamed protein product (AO090009000092).
1-(1-Alkenyl)-sn-glycero-3-phosphoethanolamine <=> O-1-Alk-1-enyl-2-acyl-sn-glycero-3-phosphoethanolamine. O-1-Alk-1-enyl-2-acyl-sn-glycero-3-phosphoethanolamine + H2O <=> 1-(1-Alkenyl)-sn-glycero-3-phosphoethanolamine + Carboxylate (R07379, EC 3.1.1.4). Catalysed by TAG lipase / steryl ester hydrolase / phospholipase A2 / LPA acyltransferase: unnamed protein product; cytosolic phospholipase A2: unnamed protein product.
(R)-Lipoate <=> Lipoyl-AMP. ATP + (R)-Lipoate <=> Diphosphate + Lipoyl-AMP (R07770, EC 6.3.1.20). Catalysed by lipoate---protein ligase: unnamed protein product.
Phosphatidylinositol-3,4,5-trisphosphate <=> 1-Phosphatidyl-1D-myo-inositol 3,4-bisphosphate. Phosphatidylinositol-3,4,5-trisphosphate + H2O <=> 1-Phosphatidyl-1D-myo-inositol 3,4-bisphosphate + Orthophosphate (R09827, EC 3.1.3.36). Catalysed by inositol polyphosphate 5-phosphatase INPP5B/F: unnamed protein product; synaptojanin: AO090673000007.
1D-chiro-Inositol <=> 1-Keto-D-chiro-inositol. 1D-chiro-Inositol + NAD+ <=> 1-Keto-D-chiro-inositol + NADH + H+ (R09951, EC 1.1.1.369). Catalysed by myo-inositol 2-dehydrogenase / D-chiro-inositol 1-dehydrogenase: unnamed protein product.
Linamarin <=> Acetone cyanohydrin. Linamarin + H2O <=> Acetone cyanohydrin + beta-D-Glucose (R10040, EC 3.2.1.21). Catalysed by beta-glucosidase: unnamed protein product; beta-glucosidase: unnamed protein product.
Propan-2-ol <=> Acetone. Propan-2-ol + NAD+ <=> Acetone + NADH + H+ (R10703, EC 1.1.1.-). Catalysed by alcohol dehydrogenase: unnamed protein product (AO090102000076), unnamed protein product (AO090103000343).
2-Aminoethylphosphonate <=> (2-Amino-1-hydroxyethyl)phosphonate. 2-Aminoethylphosphonate + 2-Oxoglutarate + Oxygen <=> (2-Amino-1-hydroxyethyl)phosphonate + Succinate + CO2 (R10724, EC 1.14.11.46). Catalysed by 2-aminoethylphosphonate dioxygenase: unnamed protein product (AO090003000788).
L-Rhamnose <=> L-Rhamnono-1,4-lactone. L-Rhamnose + NADP+ <=> L-Rhamnono-1,4-lactone + NADPH + H+ (R10788, EC 1.1.1.377, 1.1.1.378). Catalysed by L-rhamnose 1-dehydrogenase: unnamed protein product.
Very-long-chain (3R)-3-hydroxyacyl-CoA <=> Very-long-chain 3-oxoacyl-CoA. Very-long-chain (3R)-3-hydroxyacyl-CoA + NADP+ <=> Very-long-chain 3-oxoacyl-CoA + NADPH + H+ (R10826, EC 1.1.1.330). Catalysed by 17beta-estradiol 17-dehydrogenase / very-long-chain 3-oxoacyl-CoA reductase: unnamed protein product.
Very-long-chain (3R)-3-hydroxyacyl-CoA <=> Very-long-chain trans-2,3-dehydroacyl-CoA. Very-long-chain (3R)-3-hydroxyacyl-CoA <=> Very-long-chain trans-2,3-dehydroacyl-CoA + H2O (R10827, EC 4.2.1.134). Catalysed by very-long-chain (3R)-3-hydroxyacyl-CoA dehydratase: unnamed protein product (AO090003001195), unnamed protein product (AO090005001257).
L-Allothreonine <=> L-2-Amino-3-oxobutanoic acid. L-Allothreonine + NADP+ <=> L-2-Amino-3-oxobutanoic acid + NADPH + H+ (R10851, EC 1.1.1.381). Catalysed by 3-hydroxy acid dehydrogenase / malonic semialdehyde reductase: unnamed protein product.
1-Phosphatidyl-1D-myo-inositol 3,5-bisphosphate <=> 1-Phosphatidyl-1D-myo-inositol 5-phosphate. 1-Phosphatidyl-1D-myo-inositol 3,5-bisphosphate + H2O <=> 1-Phosphatidyl-1D-myo-inositol 5-phosphate + Orthophosphate (R10928, EC 3.1.3.95). Catalysed by myotubularin-related protein 6/7/8: unnamed protein product (AO090009000376).
(S)-2-Aminobutanoate <=> 2-Oxobutanoate. (S)-2-Aminobutanoate + 2-Oxoglutarate <=> 2-Oxobutanoate + L-Glutamate (R10991, EC 2.6.1.42). Catalysed by branched-chain amino acid aminotransferase: unnamed protein product.
(S)-2-Aminobutanoate <=> gamma-L-Glutamyl-L-2-aminobutyrate. ATP + L-Glutamate + (S)-2-Aminobutanoate <=> ADP + Orthophosphate + gamma-L-Glutamyl-L-2-aminobutyrate (R10993, EC 6.3.2.2). Catalysed by glutamate---cysteine ligase catalytic subunit: unnamed protein product; glutamate---cysteine ligase regulatory subunit: unnamed protein product.
gamma-L-Glutamyl-L-2-aminobutyrate <=> Ophthalmate. ATP + gamma-L-Glutamyl-L-2-aminobutyrate + Glycine <=> ADP + Orthophosphate + Ophthalmate (R10994, EC 6.3.2.3). Catalysed by glutathione synthase: unnamed protein product.
L-Rhamnose <=> L-Rhamnono-1,4-lactone. L-Rhamnose + NAD+ <=> L-Rhamnono-1,4-lactone + NADH + H+ (R10995, EC 1.1.1.378). Catalysed by L-rhamnose 1-dehydrogenase: unnamed protein product.
(R)-Lipoate <=> Enzyme N6-(lipoyl)lysine. ATP + (R)-Lipoate + [Lipoyl-carrier protein]-L-lysine <=> Protein N6-(lipoyl)lysine + AMP + Diphosphate (R11143, EC 6.3.1.20). Catalysed by lipoate---protein ligase: unnamed protein product.
Isomaltose <=> D-Glucose. Isomaltose + H2O <=> alpha-D-Glucose + D-Glucose (R01718, EC 3.2.1.10). Catalysed by oligo-1,6-glucosidase: unnamed protein product.
1-Phosphatidyl-1D-myo-inositol 3,5-bisphosphate <=> 1-Phosphatidyl-1D-myo-inositol 3-phosphate. 1-Phosphatidyl-1D-myo-inositol 3,5-bisphosphate + H2O <=> 1-Phosphatidyl-1D-myo-inositol 3-phosphate + Orthophosphate (R12124, EC 3.1.3.-). Catalysed by phosphatidylinositol 3,5-bisphosphate 5-phosphatase: unnamed protein product (AO090102000164).
Polyprenol <=> Dolichol. Dolichol + NADP+ <=> Polyprenol + NADPH + H+ (R12299, EC 1.3.1.94). Catalysed by 3-oxo-5-alpha-steroid 4-dehydrogenase 3 / polyprenol reductase: unnamed protein product.
Dolichal <=> ditrans,polycis-Polyprenal. Dolichal + NADP+ <=> ditrans,polycis-Polyprenal + NADPH + H+ (R13444, EC 1.3.1.94). Catalysed by 3-oxo-5-alpha-steroid 4-dehydrogenase 3 / polyprenol reductase: unnamed protein product.
(R)-Lipoate <=> Lipoylprotein. ATP + (R)-Lipoate + Glycine cleavage system H <=> Lipoylprotein + AMP + Diphosphate (R12433, EC 6.3.1.20). Catalysed by lipoate---protein ligase: unnamed protein product.
Dihydrolipoate <=> Dihydrolipoyl-AMP. ATP + Dihydrolipoate <=> Dihydrolipoyl-AMP + Diphosphate (R12434). Catalysed by lipoate---protein ligase: unnamed protein product.
C22972 <=> C22966 + Hexadecanoic acid. C22972 + H2O <=> C22966 + Hexadecanoic acid (R12687, EC 3.-.-.-). Catalysed by GPI inositol-deacylase: unnamed protein product.
Daidzin <=> Daidzein. Daidzin + H2O <=> Daidzein + beta-D-Glucose (R13051, EC 3.2.1.21). Catalysed by beta-glucosidase: unnamed protein product.
beta-D-Fructose 2,6-bisphosphate <=> D-Fructose 6-phosphate. ATP + D-Fructose 6-phosphate <=> ADP + beta-D-Fructose 2,6-bisphosphate (R13202, EC 2.7.1.105). Catalysed by 6-phosphofructo-2-kinase: unnamed protein product (AO090012000976).
(GlcN)1 (Man)4 (EtN)1 (P)1 (protein)1 (Cer)1 (Ino-P)1 <=> (GlcN)1 (Man)5 (EtN)1 (P)1 (protein)1 (Cer)1 (Ino-P)1. GDP-D-mannose + G13356 <=> GDP + G13357 (R13393, EC 2.4.1.-). Catalysed by alpha1,3-mannosyltransferase: unnamed protein product (AO090012000343), unnamed protein product (AO090026000567).

Other genes on the map
unnamed protein product (AO090010000475): ubiquinol cytochrome c reductase, subunit RIP1 [K00411; EC 7.1.1.8]
unnamed protein product (AO090005000888): cytochrome c1 [K00413]
unnamed protein product (AO090102000625): ubiquinol cytochrome c reductase, subunit QCR2 [K00415]
unnamed protein product (AO090003001082): predicted protein [K00416]
unnamed protein product (AO090001000498): predicted protein [K00419]
unnamed protein product (AO090005000456): fatty acid desaturase [K00507; EC 1.14.19.1]
unnamed protein product (AO090026000799): fatty acid desaturase [K00507; EC 1.14.19.1]
unnamed protein product (AO090102000339): fatty acid desaturase [K00507; EC 1.14.19.1]
unnamed protein product (AO090103000283): fatty acid desaturase [K00507; EC 1.14.19.1]
unnamed protein product (AO090005000842): plasma membrane H+-transporting ATPase [K01535; EC 7.1.2.1]
unnamed protein product (AO090020000403): plasma membrane H+-transporting ATPase [K01535; EC 7.1.2.1]
unnamed protein product (AO090102000565): plasma membrane H+-transporting ATPase [K01535; EC 7.1.2.1]
unnamed protein product (AO090005000604): mitochondrial F1F0-ATP synthase, subunit b/ATP4 [K02127]
unnamed protein product (AO090023000599): predicted protein [K02128]
unnamed protein product (AO090005000617): F0F1-type ATP synthase, alpha subunit [K02132]
unnamed protein product (AO090010000482): F0F1-type ATP synthase, beta subunit [K02133; EC 7.1.2.2]
unnamed protein product (AO090005000749): F0F1-type ATP synthase, gamma subunit [K02136]
unnamed protein product (AO090026000372): mitochondrial F1F0-ATP synthase, subunit OSCP/ATP5 [K02137]
unnamed protein product (AO090701000168): mitochondrial F1F0-ATP synthase, subunit d/ATP7 [K02138]
unnamed protein product (AO090005001077): predicted protein [K02140]
unnamed protein product (AO090003000607): predicted protein [K02141]
unnamed protein product (AO090038000352): vacuolar H+-ATPase V1 sector, subunit H [K02144]
unnamed protein product (AO090102000349): vacuolar H+-ATPase V1 sector, subunit A [K02145; EC 7.1.2.2]
unnamed protein product (AO090012000797): vacuolar H+-ATPase V0 sector, subunit d [K02146]
unnamed protein product (AO090026000283): vacuolar H+-ATPase V1 sector, subunit B [K02147]
unnamed protein product (AO090038000334): vacuolar H+-ATPase V1 sector, subunit C [K02148]
unnamed protein product (AO090120000313): vacuolar H+-ATPase V1 sector, subunit D [K02149]
unnamed protein product (AO090120000091): vacuolar H+-ATPase V1 sector, subunit E [K02150]
unnamed protein product (AO090026000517): vacuolar H+-ATPase V1 sector, subunit F [K02151]
unnamed protein product (AO090038000579): predicted protein [K02152]
unnamed protein product (AO090003001090): vacuolar H+-ATPase V0 sector, subunit a [K02154]
unnamed protein product (AO090005000730): vacuolar H+-ATPase V0 sector, subunits c/c' [K02155]
unnamed protein product (AO090102000454): vacuolar H+-ATPase V0 sector, subunits c/c' [K02155]
unnamed protein product (AO090120000206): vacuolar H+-ATPase V0 sector, subunits c/c' [K02155]
unnamed protein product (AO090026000421): cytochrome oxidase assembly factor COX11 [K02258]
unnamed protein product (AO090010000481): cytochrome c oxidase, subunit IV/COX5b [K02263]
unnamed protein product (AO090026000651): cytochrome c oxidase, subunit Vb/COX4 [K02265]
unnamed protein product (AO090103000020): glucosamine-6-phosphate isomerase [K02564; EC 3.5.99.6]
unnamed protein product (AO090020000192): acetyl-CoA transporter [K03372; EC 2.3.1.-]
unnamed protein product (AO090012000274): vacuolar H+-ATPase V0 sector, subunit c'' [K03661]
unnamed protein product (AO090001000358): NADH-dehydrogenase (ubiquinone) [K03885; EC 1.6.5.9]
unnamed protein product (AO090001000657): NADH-dehydrogenase (ubiquinone) [K03885; EC 1.6.5.9]
unnamed protein product (AO090308000003): NADH-dehydrogenase (ubiquinone) [K03885; EC 1.6.5.9]
unnamed protein product (AO090001000661): predicted protein [K03937]
unnamed protein product (AO090003001313): predicted protein [K03939]
unnamed protein product (AO090011000578): predicted protein [K03949]
unnamed protein product (AO090001000300): predicted protein [K03952]
unnamed protein product (AO090038000615): predicted protein [K03964]
unnamed protein product (AO090003000395): glycosylphosphatidylinositol anchor attachment protein GAA1 [K05289]
unnamed protein product (AO090005001186): Gpi-anchor transamidase [K05290]
unnamed protein product (AO090005001582): GPI transamidase complex, GPI17/PIG-S component, involved in glycosylphosphatidylinositol anchor biosynthesis [K05291]
unnamed protein product (AO090001000578): GPI transamidase complex, GPI16/PIG-T component, involved in glycosylphosphatidylinositol anchor biosynthesis [K05292]
unnamed protein product (AO090023000750): major facilitator superfamily permease - Cdc91p [K05293]
unnamed protein product (AO090701000814): predicted protein [K05529; EC 2.4.1.232]
unnamed protein product (AO090012000403): subunit of Golgi mannosyltransferase complex [K05531; EC 2.4.1.-]
unnamed protein product (AO090003001140): subunit of Golgi mannosyltransferase complex [K05532; EC 2.4.1.-]
unnamed protein product (AO090012000213): predicted protein [K05533; EC 2.4.1.-]
unnamed protein product (AO090003000707): predicted protein [K05535; EC 2.4.1.-]
unnamed protein product (AO090005000218): predicted protein [K05535; EC 2.4.1.-]
unnamed protein product (AO090120000434): predicted protein [K05535; EC 2.4.1.-]
unnamed protein product (AO090701000099): predicted protein [K05535; EC 2.4.1.-]
unnamed protein product (AO090026000267): cytochrome c [K08738]
unnamed protein product (AO090001000224): fatty acid desaturase [K10256; EC 1.14.19.6, 1.14.19.22]
unnamed protein product (AO090005001391): predicted protein [K11353]
unnamed protein product (AO090005000444): fructose-6-phosphate 2-kinase/fructose-2, 6-biphosphatase [K19029; EC 2.7.1.105, 3.1.3.46]
unnamed protein product (AO090701000027): fructose-6-phosphate 2-kinase/fructose-2, 6-biphosphatase [K19030; EC 2.7.1.105, 3.1.3.46]
unnamed protein product (AO090005000709): predicted protein [K19200]
unnamed protein product (AO090005001531): trehalose-6-phosphate synthase component TPS1 and related subunits [K22337]
unnamed protein product (AO090026000820): trehalose-6-phosphate synthase component TPS1 and related subunits [K22337]
unnamed protein product (AO090010000714): fatty acid desaturase [K22993; EC 1.14.19.6, 1.14.19.-]
unnamed protein product (AO090003000307): acyltransferase required for palmitoylation of Hedgehog (Hh) family of secreted signaling proteins [K25162]
unnamed protein product (AO090005001276): FGF receptor activating protein 1 [K27881]

Modules complete in this genome
Valine/isoleucine biosynthesis, pyruvate => valine / 2-oxobutanoate => isoleucine (M00019)
Serine biosynthesis, glycerate-3P => serine (M00020)
Shikimate pathway, phosphoenolpyruvate + erythrose-4P => chorismate (M00022)
Tryptophan biosynthesis, chorismate => tryptophan (M00023)
Phenylalanine biosynthesis, chorismate => phenylpyruvate => phenylalanine (M00024)
Tyrosine biosynthesis, chorismate => HPP => tyrosine (M00025)
GABA (gamma-Aminobutyrate) shunt (M00027)
C10-C20 isoprenoid biosynthesis, non-plant eukaryotes (M00367)
Histidine biosynthesis, PRPP => histidine (M00026)
Lysine biosynthesis, AAA pathway, 2-oxoglutarate => 2-aminoadipate => lysine (M00030)
Methionine degradation (M00035)
Ubiquinone biosynthesis, eukaryotes, 4-hydroxybenzoate + polyprenyl-PP => ubiquinone (M00128)
Adenine ribonucleotide biosynthesis, IMP => ADP,ATP (M00049)
Pyrimidine ribonucleotide biosynthesis, UMP => UDP/UTP,CDP/CTP (M00052)
Polyamine biosynthesis, arginine => ornithine => putrescine (M00134)
Formaldehyde assimilation, xylulose monophosphate pathway (M00344)
Deoxyribonucleotide biosynthesis, ADP/GDP/CDP/UDP => dATP/dGTP/dCTP/dUTP (M00053)
Leucine degradation, leucine => acetoacetate + acetyl-CoA (M00036)
beta-Oxidation, acyl-CoA synthesis (M00086)
C1-unit interconversion, eukaryotes (M00141)
Cysteine biosynthesis, homocysteine + serine => cysteine (M00338)
Tyrosine degradation, tyrosine => homogentisate (M00044)
Citrate cycle, first carbon oxidation, oxaloacetate => 2-oxoglutarate (M00010)
Glyoxylate cycle (M00012)
Glycolysis, core module involving three-carbon compounds (M00002)
Gluconeogenesis, oxaloacetate => fructose-6P (M00003)
PRPP biosynthesis, ribose-5P => PRPP (M00005)
Lysine biosynthesis, 2-oxoglutarate => 2-oxoadipate (M00433)
Glycolysis (Embden-Meyerhof pathway), glucose => pyruvate (M00001)
Glutathione biosynthesis, glutamate => glutathione (M00118)
Fatty acid elongation in endoplasmic reticulum (M00415)
Pentose phosphate pathway, non-oxidative phase, fructose-6P => ribose-5P (M00007)
Ergocalciferol biosynthesis, FPP => ergosterol/ergocalciferol (M00102)
Malonate semialdehyde pathway, propanoyl-CoA => acetyl-CoA (M00013)
Proline biosynthesis, glutamate => proline (M00015)
Methionine biosynthesis, aspartate => homoserine => methionine (M00017)
Threonine biosynthesis, aspartate => homoserine => threonine (M00018)
Penicillin biosynthesis, aminoadipate + cycteine + valine => penicillin (M00672)
C5 isoprenoid biosynthesis, mevalonate pathway (M00095)
Lycopene biosynthesis, geranylgeranyl-PP => lycopene (M00097)
Acylglycerol degradation (M00098)
Sphingosine biosynthesis (M00099)
Sphingosine degradation (M00100)
Assimilatory sulfate reduction, sulfate => H2S (M00176)
UDP-Glc biosynthesis, Glc => UDP-Glc (M00549)
Glycine cleavage system (M00621)
Galacturonate degradation, fungi, galacturonate => glycerol (M00630)
Galactose degradation, Leloir pathway, galactose => alpha-D-glucose-1P (M00632)
UDP-Gal biosynthesis, Gal => UDP-Gal (M00554)
N-glycan precursor trimming (M00073)
Isoleucine biosynthesis, threonine => 2-oxobutanoate => isoleucine (M00570)
Paspaline biosynthesis, geranylgeranyl-PP + indoleglycerol phosphate => paspaline (M00661)
Leucine biosynthesis, 2-oxoisovalerate => 2-oxoisocaproate (M00432)
Pectin degradation (M00081)
Fatty acid biosynthesis, initiation (M00082)
Fatty acid biosynthesis, elongation (M00083)
Pyruvate oxidation, pyruvate => acetyl-CoA (M00307)
beta-Oxidation (M00087)
Triacylglycerol biosynthesis (M00089)
Phosphatidylcholine (PC) biosynthesis, PE => PC (M00091)
Phosphatidylethanolamine (PE) biosynthesis, ethanolamine => PE (M00092)
Phosphatidylethanolamine (PE) biosynthesis, PA => PS => PE (M00093)
Ceramide biosynthesis (M00094)
Heme biosynthesis, animals and fungi, glycine => heme (M00868)
Arginine biosynthesis, ornithine => arginine (M00844)
Glycogen degradation, glycogen => glucose-6P (M00855)
Lipoic acid biosynthesis, eukaryotes, octanoyl-ACP => dihydrolipoyl-H (M00882)
UDP-GlcNAc biosynthesis, eukaryotes, Fru-6P => UDP-GlcNAc (M00892)
Pyrimidine deoxyribonucleotide biosynthesis, UDP => dTTP (M00938)
Pyridoxal phosphate biosynthesis, R5P + glyceraldehyde-3P + glutamine => pyridoxal-P (M00916)
Ergothioneine biosynthesis, fungi, histidine => ergothioneine (M01061)
Ferricrocin biosynthesis, ornithine => ferricrocin (M01070)
Fusarinine C biosynthesis, ornithine => fusarinine C (M01071)
UDP-Galf biosynthesis, UDP-Glc => UDP-Galf (M01004)
GDP-Man biosynthesis, Man => GDP-Man (M01015)
GDP-Man biosynthesis, Fru-6P => GDP-Man (M01000)
Neurosporaxanthin biosynthesis, fungi, lycopene => neurosporaxanthin (M01042)

Related pathways
Glycolysis / Gluconeogenesis; Citrate cycle (TCA cycle); Pentose phosphate pathway; Pentose and glucuronate interconversions; Fructose and mannose metabolism; Galactose metabolism; Ascorbate and aldarate metabolism; Fatty acid biosynthesis; Fatty acid elongation; Fatty acid degradation; Steroid biosynthesis; Ubiquinone and other terpenoid-quinone biosynthesis; Oxidative phosphorylation; Arginine biosynthesis; Purine metabolism; Caffeine metabolism; Pyrimidine metabolism; Alanine, aspartate and glutamate metabolism; Aflatoxin biosynthesis; Glycine, serine and threonine metabolism; Monobactam biosynthesis; Cysteine and methionine metabolism; Valine, leucine and isoleucine degradation; Valine, leucine and isoleucine biosynthesis; Lysine biosynthesis; Lysine degradation; Penicillin and cephalosporin biosynthesis; Arginine and proline metabolism; Carbapenem biosynthesis; Histidine metabolism; Tyrosine metabolism; Phenylalanine metabolism; Tryptophan metabolism; Phenylalanine, tyrosine and tryptophan biosynthesis; Indole diterpene alkaloid biosynthesis; Staurosporine biosynthesis; beta-Alanine metabolism; Taurine and hypotaurine metabolism; Phosphonate and phosphinate metabolism; Selenocompound metabolism; Cyanoamino acid metabolism; D-Amino acid metabolism; Glutathione metabolism; Starch and sucrose metabolism; N-Glycan biosynthesis; Other glycan degradation; Various types of N-glycan biosynthesis; Other types of O-glycan biosynthesis; Mannose type O-glycan biosynthesis; Amino sugar and nucleotide sugar metabolism; Glycosaminoglycan degradation; Biosynthesis of various nucleotide sugars; Glycerolipid metabolism; Inositol phosphate metabolism; Glycosylphosphatidylinositol (GPI)-anchor biosynthesis; Glycerophospholipid metabolism; Ether lipid metabolism; Arachidonic acid metabolism; Linoleic acid metabolism; alpha-Linolenic acid metabolism; Sphingolipid metabolism; Glycosphingolipid biosynthesis - globo and isoglobo series; Glycosphingolipid biosynthesis - ganglio series; Pyruvate metabolism; Glyoxylate and dicarboxylate metabolism; Propanoate metabolism; Butanoate metabolism; C5-Branched dibasic acid metabolism; One carbon pool by folate; Methane metabolism; Carbon fixation by Calvin cycle; Thiamine metabolism; Riboflavin metabolism; Vitamin B6 metabolism; Nicotinate and nicotinamide metabolism; Pantothenate and CoA biosynthesis; Biotin metabolism; Lipoic acid metabolism; Folate biosynthesis; Atrazine degradation; Porphyrin metabolism; Terpenoid backbone biosynthesis; Indole alkaloid biosynthesis; Carotenoid biosynthesis; Sesquiterpenoid and triterpenoid biosynthesis; Nitrogen metabolism; Sulfur metabolism; Biosynthesis of various other secondary metabolites; Biosynthesis of various plant secondary metabolites; Biosynthesis of unsaturated fatty acids; Biosynthesis of siderophore group nonribosomal peptides
